MYb416 (Mvgnu/glyclact): Fatty Acid Metabolism
Organism: an organism or community that the file does not name
57 reactions and 3 genes.
The model file names no subsystems; reactions are grouped by the subsystem or pathway that their identifiers have in BiGG, VMH, KEGG or MetaCyc, so a group may be only a fragment of its pathway.

- Flavin adenine dinucleotide oxidized + Tetradecenoyl-CoA (n-C14:1CoA) <-> Flavin adenine dinucleotide reduced + Trans cis tetradeca 2 7 dienoyl CoA in the cytosol. Acyl CoA dehydrogenase  cis tetradec 7 enoyl CoA, no gene assigned.
- S 3 hydroxy 7Z tetradecenyl CoA <-> H2O + Trans cis tetradeca 2 7 dienoyl CoA in the cytosol. 3 hydroxyacyl CoA dehydratase  3 hydroxy  7Z  tetradecenyl CoA, encoded by DNICLGPH_03193.
- H2O + Hep 2 enoyl CoA <-> 3 Hydroxyheptanoyl CoA in the cytosol. 3 hydroxyacyl CoA dehydratase  3 hydroxyheptanoyl CoA, encoded by DNICLGPH_03193.
- 3 Hydroxyheptanoyl CoA + Nicotinamide adenine dinucleotide -> 3 oxoheptanoyl CoA + H+ + Nicotinamide adenine dinucleotide - reduced in the cytosol. 3 hydroxyacyl CoA dehydrogenase   3 oxoheptaryl CoA, encoded by DNICLGPH_00361.
- H2O + Nona 2 enoyl CoA <-> 3 Hydroxynonanoyl CoA in the cytosol. 3 hydroxyacyl CoA dehydratase  3 hydroxynonanoyl CoA, encoded by DNICLGPH_03193.
- 3 Hydroxynonanoyl CoA + Nicotinamide adenine dinucleotide -> 3 Oxononanoyl CoA + H+ + Nicotinamide adenine dinucleotide - reduced in the cytosol. 3 hydroxyacyl CoA dehydrogenase  3 oxononaryl CoA, encoded by DNICLGPH_00361.
- H2O + Phenyl deca 2 enoyl CoA <-> 3 Hydroxyphenyldecanoyl CoA in the cytosol. 3 hydroxyacyl CoA dehydratase  3 hydroxyphenyldecanoyl CoA, encoded by DNICLGPH_03193.
- 3 Hydroxyphenyldecanoyl CoA + Nicotinamide adenine dinucleotide -> 3 Oxophenyldecanoyl CoA + H+ + Nicotinamide adenine dinucleotide - reduced in the cytosol. 3 hydroxyacyl CoA dehydrogenase  3 oxophenydecanoyl CoA, no gene assigned.
- H2O + Phenyl nona 2 enoyl CoA <-> 3 Hydroxyphenylnonanoyl CoA in the cytosol. 3 hydroxyacyl CoA dehydratase  3 hydroxyphenylnonanoyl CoA, encoded by DNICLGPH_03193.
- 3 Hydroxyphenylnonanoyl CoA + Nicotinamide adenine dinucleotide -> 3 Oxophenylnonanoyl CoA + H+ + Nicotinamide adenine dinucleotide - reduced in the cytosol. 3 hydroxyacyl CoA dehydrogenase  3 oxophenynonanoyl CoA, no gene assigned.
- H2O + Phenyl octa 2 enoyl CoA <-> 3 Hydroxyphenyloctanoyl CoA in the cytosol. 3 hydroxyacyl CoA dehydratase  3 hydroxyphenyloctanoyl CoA, encoded by DNICLGPH_03193.
- 3 Hydroxyphenyloctanoyl CoA + Nicotinamide adenine dinucleotide -> 3 Oxophenyloctanoyl CoA + H+ + Nicotinamide adenine dinucleotide - reduced in the cytosol. 3 hydroxyacyl CoA dehydrogenase  3 oxophenyoctanoyl CoA, no gene assigned.
- H2O + Phenyl hepta 2 enoyl CoA <-> 3 Hydroxyphenylheptanoyl CoA in the cytosol. 3 hydroxyacyl CoA dehydratase  3 hydroxyphenylheptanoyl CoA, encoded by DNICLGPH_03193.
- 3 Hydroxyphenylheptanoyl CoA + Nicotinamide adenine dinucleotide -> 3 Oxophenylheptanoyl CoA + H+ + Nicotinamide adenine dinucleotide - reduced in the cytosol. 3 hydroxyacyl CoA dehydrogenase  3 oxophenyheptanoyl CoA, no gene assigned.
- H2O + Phenyl hexa 2 enoyl CoA <-> 3 Hydroxyphenylhexanoyl CoA in the cytosol. 3 hydroxyacyl CoA dehydratase  3 hydroxyphenylhexanoyl CoA, encoded by DNICLGPH_03193.
- 3 Hydroxyphenylhexanoyl CoA + Nicotinamide adenine dinucleotide -> 3 Oxophenylhexanoyl CoA + H+ + Nicotinamide adenine dinucleotide - reduced in the cytosol. 3 hydroxyacyl CoA dehydrogenase  3 oxophenyhexanoyl CoA, no gene assigned.
- H2O + Phenyl pent 2 enoyl CoA <-> 3 Hydroxyphenylpentanoyl CoA in the cytosol. 3 hydroxyacyl CoA dehydratase  3 hydroxyphenylpentanoyl CoA, encoded by DNICLGPH_03193.
- 3 Hydroxyphenylpentanoyl CoA + Nicotinamide adenine dinucleotide -> 3 Oxophenylpentanoyl CoA + H+ + Nicotinamide adenine dinucleotide - reduced in the cytosol. 3 hydroxyacyl CoA dehydrogenase  3 oxophenypentanoyl CoA, no gene assigned.
- H2O + 4 Phenyl but 2 enoyl CoA <-> 3 Hydroxyphenylbutanoyl CoA in the cytosol. 3 hydroxyacyl CoA dehydratase  3 hydroxyphenylbutyryl CoA, encoded by DNICLGPH_03193.
- 3 Hydroxyphenylbutanoyl CoA + Nicotinamide adenine dinucleotide -> 3 Oxophenylbutanoyl CoA + H+ + Nicotinamide adenine dinucleotide - reduced in the cytosol. 3 hydroxyacyl CoA dehydrogenase  3 oxophenybutyryl CoA, no gene assigned.
- 6 acetylthiohex 2 enoyl CoA + H2O <-> 3 Hydroxy 6 acetylthiohexanoyl CoA in the cytosol. 3 hydroxyacyl CoA dehydratase  3 hydroxy 6 acetylthiohexanoyl CoA, encoded by DNICLGPH_03193.
- 3 Hydroxy 6 acetylthiohexanoyl CoA + Nicotinamide adenine dinucleotide -> 3 Oxo 6 acetylthiohexanoyl CoA + H+ + Nicotinamide adenine dinucleotide - reduced in the cytosol. 3 hydroxyacyl CoA dehydrogenase  3 oxo 6acetylthiohexanoyl CoA, encoded by DNICLGPH_00361.
- S 3 hydroxy 5Z dodedecenyl CoA <-> Trans cis dodedeca 2 5 dienoyl CoA + H2O in the cytosol. 3 hydroxyacyl CoA dehydratase  3 hydroxy  5Z  dodedecenyl CoA, encoded by DNICLGPH_03193.
- Cis dodedec 5 enoyl CoA + Flavin adenine dinucleotide oxidized + H+ <-> Trans cis dodedeca 2 5 dienoyl CoA + Flavin adenine dinucleotide reduced in the cytosol. Acyl CoA dehydrogenase  cis dodedec 5 enoyl CoA  C121d5, no gene assigned.
- 3-hydroxy-(5Z)-dodecenoyl-CoA <-> H2O + Trans cis tetradeca 2 5 dienoyl CoA in the cytosol. 3 hydroxyacyl CoA dehydratase  3 hydroxy  5Z  tetradecenyl CoA, encoded by DNICLGPH_03193.
- S 3 hydroxy 9Z 12Z octadecedienyl CoA <-> H2O + Trans cis cis octadeca 2 9 12 trienoyl CoA in the cytosol. 3 hydroxyacyl CoA dehydratase  3 hydroxy  9Z 12Z  octadec dienyl CoA, encoded by DNICLGPH_03193.
- Flavin adenine dinucleotide oxidized + Linoleic coenzyme A <-> Flavin adenine dinucleotide reduced + Trans cis cis octadeca 2 9 12 trienoyl CoA + 2 H+ in the cytosol. Acyl CoA dehydrogenase  linoleic coenzyme A, no gene assigned.
- 3-hydroxy-(7Z,10Z)-hexadecadienoyl-CoA <-> H2O + Trans cis cis hexadeca 2 7 10 trienoyl CoA in the cytosol. 3 hydroxyacyl CoA dehydratase  3 hydroxy  7Z 10Z  hexadec dienyl CoA, encoded by DNICLGPH_03193.
- Flavin adenine dinucleotide oxidized + Cis cis hexadec 7 10 dienoyl CoA <-> Flavin adenine dinucleotide reduced + Trans cis cis hexadeca 2 7 10 trienoyl CoA in the cytosol. Acyl CoA dehydrogenase  cis cis hexadec 7 10 dienoyl CoA, no gene assigned.
- S 3 hydroxy 5Z 8Z tetradecedienyl CoA <-> H2O + Trans cis cis tetradec 2 5 8 trienoyl CoA in the cytosol. 3 hydroxyacyl CoA dehydratase  3 hydroxy  5Z 8Z  tetradec dienyl CoA, encoded by DNICLGPH_03193.
- Flavin adenine dinucleotide oxidized + Cis cis tetradec 5 8 dienoyl CoA <-> Flavin adenine dinucleotide reduced + Trans cis cis tetradec 2 5 8 trienoyl CoA in the cytosol. Acyl CoA dehydrogenase  cis cis tetradec 5 8 dienoyl CoA, no gene assigned.
- S 3 hydroxy 6Z dodedecenyl CoA <-> Trans cis dodedec 2 6 dienoyl CoA + H2O in the cytosol. 3 hydroxyacyl CoA dehydratase  3 hydroxy  6Z  dodedecenyl CoA, encoded by DNICLGPH_03193.
- 3 Hydroxy 4Z decenoyl CoA <-> 2 trans 4 cis decadienoyl CoA + H2O in the cytosol. 3 hydroxyacyl CoA dehydratase  3 hydroxy  4Z  decenyl CoA, encoded by DNICLGPH_03193.
- 2 trans 4 cis decadienoyl CoA + H+ + Nicotinamide adenine dinucleotide phosphate - reduced -> Trans-Dec-2-enoyl-CoA + Nicotinamide adenine dinucleotide phosphate in the cytosol. 2 4 dienoyl CoA reductase, encoded by DNICLGPH_04731.
- 4 cis decenoyl CoA + Flavin adenine dinucleotide oxidized + 2 H+ <-> 2 trans 4 cis decadienoyl CoA + Flavin adenine dinucleotide reduced in the cytosol. Acyl CoA dehydrogenase  4 cis decenoyl CoA, no gene assigned.
- ATP [cytosol] + Coenzyme A [cytosol] + H+ [periplasm] + Linoleic acid (all cis C18:2) n-6 [periplasm] -> AMP [cytosol] + H+ [cytosol] + Linoleic coenzyme A [cytosol] + Diphosphate [cytosol]. Fatty acid CoA ligase  linoleic acid transport via vectoral Co A coupling, no gene assigned.
- ATP + Coenzyme A + Pentanoate -> AMP + Diphosphate + Pentanoyl-CoA in the cytosol. Fatty acid  CoA ligase  pentanoate, no gene assigned.
- ATP + Coenzyme A + Hexanoate (n-C6:0) -> AMP + Hexanoyl-CoA (n-C6:0CoA) + Diphosphate in the cytosol. Fatty acid  CoA ligase  hexanoate, no gene assigned.
- ATP + 8 Coenzyme A + 6 Flavin adenine dinucleotide oxidized + 7 H2O + Hexadecenoate (n-C16:1) + 7 Nicotinamide adenine dinucleotide -> 8 Acetyl-CoA + AMP + 6 Flavin adenine dinucleotide reduced + 7 H+ + 7 Nicotinamide adenine dinucleotide - reduced + Diphosphate in the cytosol. FAO11, no gene assigned.
- ATP + 9 Coenzyme A + 8 Flavin adenine dinucleotide oxidized + 8 H2O + 8 Nicotinamide adenine dinucleotide + Octadecanoate (n-C18:0) -> 9 Acetyl-CoA + AMP + 8 Flavin adenine dinucleotide reduced + 8 H+ + 8 Nicotinamide adenine dinucleotide - reduced + Diphosphate in the cytosol. Fatty acid oxidation (octadecanoate), no gene assigned.
- Decanoate (n-C10:0) + 3 H+ + Malonyl CoA + 2 Nicotinamide adenine dinucleotide phosphate - reduced -> CO2 + Coenzyme A + Dodecanoate (n-C12:0) + H2O + 2 Nicotinamide adenine dinucleotide phosphate in the cytosol. Fatty acid synthase  n C120 (EC 2.3.1.85), no gene assigned.
- S 3 hydroxy 7Z tetradecenyl CoA + Nicotinamide adenine dinucleotide -> 3 oxo 7Z tetradecenyl CoA + H+ + Nicotinamide adenine dinucleotide - reduced in the cytosol. 3 hydroxyacyl CoA dehydrogenase  3 oxo  7Z  tetradecenyl CoA, encoded by DNICLGPH_00361.
- 3 oxo 7Z tetradecenyl CoA + Coenzyme A -> Acetyl-CoA + Cis dodedec 5 enoyl CoA in the cytosol. Acetyl CoA C acyltransferase  cis dodedec 5 enoyl CoA  C121d5, no gene assigned.
- S 3 hydroxy 5Z dodedecenyl CoA + Nicotinamide adenine dinucleotide -> 3 oxo 5Z dodedecenyl CoA + H+ + Nicotinamide adenine dinucleotide - reduced in the cytosol. 3 hydroxyacyl CoA dehydrogenase  3 oxo  5Z  dodedecenyl CoA, encoded by DNICLGPH_00361.
- 3 oxo 5Z dodedecenyl CoA + Coenzyme A -> Acetyl-CoA + 1-decanoyl-CoA in the cytosol. Acetyl CoA C acyltransferase  cis dec 3 enoyl CoA  C101d3, no gene assigned.
- 1-decanoyl-CoA -> Trans-Dec-2-enoyl-CoA + H+ in the cytosol. Decenyl coa cis trans isomerization  cis dec 3 enoyl CoA, no gene assigned.
- 3-hydroxy-(5Z)-dodecenoyl-CoA + Nicotinamide adenine dinucleotide -> 3 oxo 5Z tetradecenyl CoA + H+ + Nicotinamide adenine dinucleotide - reduced in the cytosol. 3 hydroxyacyl CoA dehydrogenase  3 oxo  5Z  tetradecenyl CoA, encoded by DNICLGPH_00361.
- S 3 hydroxy 9Z 12Z octadecedienyl CoA + Nicotinamide adenine dinucleotide -> 3 oxo 9Z 12Z octadec dienyl CoA + H+ + Nicotinamide adenine dinucleotide - reduced in the cytosol. 3 hydroxyacyl CoA dehydrogenase  3 oxo  9Z 12Z  octadec dienyl CoA, encoded by DNICLGPH_00361.
- 3 oxo 9Z 12Z octadec dienyl CoA + Coenzyme A -> Acetyl-CoA + Cis cis hexadec 7 10 dienoyl CoA in the cytosol. Acetyl CoA C acyltransferase  cis cis hexadec 7 10 dienoyl CoA, no gene assigned.
- 3-hydroxy-(7Z,10Z)-hexadecadienoyl-CoA + Nicotinamide adenine dinucleotide -> 3-oxo-(7Z,10Z)-hexadecadienoyl-CoA + H+ + Nicotinamide adenine dinucleotide - reduced in the cytosol. 3 hydroxyacyl CoA dehydrogenase  3 oxo  7Z 10Z  hexadec dienyl CoA, encoded by DNICLGPH_00361.
- 3-oxo-(7Z,10Z)-hexadecadienoyl-CoA + Coenzyme A -> Acetyl-CoA + Cis cis tetradec 5 8 dienoyl CoA in the cytosol. Acetyl CoA C acyltransferase  cis cis tetradec 5 8 dienoyl CoA, no gene assigned.
- S 3 hydroxy 5Z 8Z tetradecedienyl CoA + Nicotinamide adenine dinucleotide -> 3 oxo 5Z 8Z tetradec dienyl CoA + H+ + Nicotinamide adenine dinucleotide - reduced in the cytosol. 3 hydroxyacyl CoA dehydrogenase  3 oxo  5Z 8Z  tetradec dienyl CoA, encoded by DNICLGPH_00361.
- 3 oxo 5Z 8Z tetradec dienyl CoA + Coenzyme A -> Acetyl-CoA + Cis cis dodedec 3 6 dienoyl CoA in the cytosol. Acetyl CoA C acyltransferase  cis cis dodedec 3 6 dienoyl CoA, no gene assigned.
- Cis cis dodedec 3 6 dienoyl CoA -> Trans cis dodedec 2 6 dienoyl CoA in the cytosol. Cis trans isomerization  cis trans isomerization  3Z 6Z dodec dienoyl CoA, no gene assigned.
- S 3 hydroxy 6Z dodedecenyl CoA + Nicotinamide adenine dinucleotide -> 3 oxo 6Z dodedecenyl CoA + H+ + Nicotinamide adenine dinucleotide - reduced in the cytosol. 3 hydroxyacyl CoA dehydrogenase  3 oxo  6Z  dodedecenyl CoA, encoded by DNICLGPH_00361.
- 3 oxo 6Z dodedecenyl CoA + Coenzyme A -> Acetyl-CoA + 4 cis decenoyl CoA in the cytosol. Acetyl CoA C acyltransferase  4 cis decenoyl CoA, no gene assigned.
- 3 Hydroxy 4Z decenoyl CoA + Nicotinamide adenine dinucleotide -> 3 oxo 4Z decenoyl CoA + H+ + Nicotinamide adenine dinucleotide - reduced in the cytosol. 3 hydroxyacyl CoA dehydrogenase  3 oxo  4Z  decenyl CoA, encoded by DNICLGPH_00361.